One subsystem of E. coli iJR904 (bioasp/meneco-pp), a genome-scale metabolic model of an organism or community that the file does not name: 28 reactions.
The model file names no subsystems; reactions are grouped by the subsystem or pathway that their identifiers have in BiGG, VMH, KEGG or MetaCyc, so a group may be only a fragment of its pathway.

reaction | equation | compartment | EC | gene rule | PMID
ATP synthase (four protons for one ATP) | ADP C10H12N5O10P2 [cytosol] + 4 H+ [extraorganism] + Phosphate [cytosol] ⇌ ATP C10H12N5O13P3 [cytosol] + 3 H+ [cytosol] + H2O [cytosol] | several | 3.6.3.14 | - | -
Gamma-butyrobetainyl-CoA: carnitine CoA transferase | Gamma-butyrobetainyl-CoA + L-Carnitine ⇌ Gamma-butyrobetaine + L-Carnitinyl-CoA | cytosol | 2.8.3.21 | - | -
Carnityl-CoA dehydratse | L-Carnitinyl-CoA ⇌ H2O + Crotonobetainyl-CoA | cytosol | 4.2.1.149 | - | -
Cytochrome oxidase bd (ubiquinol-8: 2 protons) | 2 H+ [cytosol] + 0.5 O2 [cytosol] + Ubiquinol-8 [cytosol] → 2 H+ [extraorganism] + H2O [cytosol] + Ubiquinone-8 [cytosol] | several | - | - | -
Glycerol-3-phosphate dehydrogenase (ubiquinone-8) | Glycerol 3-phosphate + Ubiquinone-8 → Dihydroxyacetone phosphate + Ubiquinol-8 | cytosol | - | - | -
Glucose dehydrogenase (ubiquinone-8 as acceptor) | glc-D [extraorganism] + H2O [extraorganism] + Ubiquinone-8 [cytosol] → H+ [extraorganism] + D-Gluconate [extraorganism] + Ubiquinol-8 [cytosol] | several | - | - | -
Hydrogenase (ubiquinone-8: 2 protons) | Hydrogen [cytosol] + 2 H+ [cytosol] + Ubiquinone-8 [cytosol] → 2 H+ [extraorganism] + Ubiquinol-8 [cytosol] | several | - | - | -
D-lactate dehydrogenase | lac-D + Ubiquinone-8 → Pyruvate + Ubiquinol-8 | cytosol | - | - | -
Pyruvate oxidase | H2O + Pyruvate + Ubiquinone-8 → CO2 + Acetate + Ubiquinol-8 | cytosol | - | - | -
L-Lactate dehydrogenase (ubiquinone) | lac-L + Ubiquinone-8 → Pyruvate + Ubiquinol-8 | cytosol | 1.1.2.3 | - | -
NADH dehydrogenase (ubiquinone-8 ) | H+ + Nicotinamide adenine dinucleotide - reduced + Ubiquinone-8 → Nicotinamide adenine dinucleotide + Ubiquinol-8 | cytosol | - | - | -
NAD transhydrogenase | Nicotinamide adenine dinucleotide + Nicotinamide adenine dinucleotide phosphate - reduced → Nicotinamide adenine dinucleotide phosphate + Nicotinamide adenine dinucleotide - reduced | cytosol | 1.6.1.1, 1.6.1.2, 1.6.1.3 | - | -
Succinate dehyrdogenase | Flavin adenine dinucleotide reduced + Ubiquinone-8 ⇌ Flavin adenine dinucleotide oxidized + Ubiquinol-8 | cytosol | - | - | -
NAD(P) transhydrogenase | 2 H+ [extraorganism] + Nicotinamide adenine dinucleotide - reduced [cytosol] + Nicotinamide adenine dinucleotide phosphate [cytosol] → 2 H+ [cytosol] + Nicotinamide adenine dinucleotide phosphate - reduced [cytosol] + Nicotinamide adenine dinucleotide [cytosol] | several | 1.6.1.1 | - | -
Dimethyl sulfoxide reductase (Menaquinol 8) | Dimethyl sulfoxide + Menaquinol 8 → Dimethyl sulfide + Menaquinone 8 + H2O | cytosol | - | - | -
Formate Dehydrogenase (menaquinone-8: 2 protons) | Formate [cytosol] + 3 H+ [cytosol] + Menaquinone 8 [cytosol] → CO2 [cytosol] + 2 H+ [extraorganism] + Menaquinol 8 [cytosol] | several | 1.2.2.1 | - | -
Nitrate reductase (Menaquinol-8) | 2 H+ [cytosol] + Menaquinol 8 [cytosol] + Nitrate [cytosol] → Nitrite [cytosol] + 2 H+ [extraorganism] + Menaquinone 8 [cytosol] + H2O [cytosol] | several | - | - | -
Glycerol-3-phosphate dehydrogenase (menaquinone-8) | Glycerol 3-phosphate + Menaquinone 8 → Menaquinol 8 + Dihydroxyacetone phosphate | cytosol | - | - | -
L-Lactate dehydrogenase (menaquinone) | lac-L + Menaquinone 8 → Pyruvate + Menaquinol 8 | cytosol | 1.1.2.3 | - | -
NADH dehydrogenase (menaquinone-8 & 0 protons) | H+ + Menaquinone 8 + Nicotinamide adenine dinucleotide - reduced → Menaquinol 8 + Nicotinamide adenine dinucleotide | cytosol | - | - | -
Nitrite Reductase (NADH) | 5 H+ + 3 Nicotinamide adenine dinucleotide - reduced + Nitrite → 2 H2O + Ammonium + 3 Nicotinamide adenine dinucleotide | cytosol | 1.7.1.15, 1.7.1.4 | - | -
Dimethyl sulfoxide reductase (Demethylmenaquinol 8) | 2-Demethylmenaquinol 8 + Dimethyl sulfoxide → Dimethyl sulfide + H2O + 2-Demethylmenaquinone 8 | cytosol | - | - | -
Glycerol-3-phosphate dehydrogenase (demethylmenaquinone-8) | 2-Demethylmenaquinone 8 + Glycerol 3-phosphate → 2-Demethylmenaquinol 8 + Dihydroxyacetone phosphate | cytosol | 1.1.99.5 | - | -
Dimethyl sulfoxide reductase (Demethylmenaquinol 8) | 2-Demethylmenaquinol 8 [cytosol] + Dimethyl sulfoxide [extraorganism] → Dimethyl sulfide [extraorganism] + 2-Demethylmenaquinone 8 [cytosol] + H2O [extraorganism] | several | - | - | -
Hydrogenase (Demethylmenaquinone-8: 2 protons) | 2-Demethylmenaquinone 8 [cytosol] + Hydrogen [cytosol] + 2 H+ [cytosol] → 2-Demethylmenaquinol 8 [cytosol] + 2 H+ [extraorganism] | several | 1.18.99.1 | - | -
Trimethylamine N-oxide reductase (demethylmenaquinol 8) | 2-Demethylmenaquinol 8 + H+ + Trimethylamine N-oxide → H2O + Trimethylamine + 2-Demethylmenaquinone 8 | cytosol | - | - | -
NADH dehydrogenase (demethylmenaquinone-8 & 0 protons) | 2-Demethylmenaquinone 8 + H+ + Nicotinamide adenine dinucleotide - reduced → 2-Demethylmenaquinol 8 + Nicotinamide adenine dinucleotide | cytosol | - | - | -
Trimethylamine N-oxide reductase (demethylmenaquinol 8) | 2-Demethylmenaquinol 8 [cytosol] + H+ [extraorganism] + Trimethylamine N-oxide [extraorganism] → Trimethylamine [extraorganism] + 2-Demethylmenaquinone 8 [cytosol] + H2O [extraorganism] | several | - | - | -

Subsystem: Oxidative Phosphorylation